Pathway: Thiamine metabolism - Exiguobacterium sp. AT1b
KEGG pathway eat00730
Organism: Exiguobacterium sp. AT1b (Prokaryotes > Bacteria > Bacilli > Exiguobacterium)
Genes are placed on KEGG's reference pathway by orthology. The organism may not use every step.
Class: Metabolism > Metabolism of cofactors and vitamins

[Thiamine salvage pathway, HMP/HET => TMP (module M00899, complete in this genome)]
(1) 5-(2-Hydroxyethyl)-4-methylthiazole => 4-Methyl-5-(2-phosphooxyethyl)thiazole. ATP + 5-(2-Hydroxyethyl)-4-methylthiazole <=> ADP + 4-Methyl-5-(2-phosphooxyethyl)thiazole (R04448, EC 2.7.1.50). Catalysed by hydroxyethylthiazole kinase: EAT1b_1529.
(2) New starting compound: 4-Amino-5-hydroxymethyl-2-methylpyrimidine => 4-Amino-2-methyl-5-(phosphooxymethyl)pyrimidine. ATP + 4-Amino-5-hydroxymethyl-2-methylpyrimidine <=> ADP + 4-Amino-2-methyl-5-(phosphooxymethyl)pyrimidine (R03471, EC 2.7.1.49). Catalysed by hydroxymethylpyrimidine/phosphomethylpyrimidine kinase: EAT1b_1528.
(3) 4-Amino-2-methyl-5-(phosphooxymethyl)pyrimidine => 4-Amino-5-hydroxymethyl-2-methylpyrimidine diphosphate. ATP + 4-Amino-2-methyl-5-(phosphooxymethyl)pyrimidine <=> ADP + 4-Amino-5-hydroxymethyl-2-methylpyrimidine diphosphate (R04509, EC 2.7.4.7). Catalysed by hydroxymethylpyrimidine/phosphomethylpyrimidine kinase: EAT1b_1528.
(4) 4-Amino-5-hydroxymethyl-2-methylpyrimidine diphosphate + 4-Methyl-5-(2-phosphooxyethyl)thiazole => Thiamin monophosphate. 4-Amino-5-hydroxymethyl-2-methylpyrimidine diphosphate + 4-Methyl-5-(2-phosphooxyethyl)thiazole <=> Diphosphate + Thiamin monophosphate (R03223, EC 2.5.1.3). Catalysed by thiamine-phosphate pyrophosphorylase: EAT1b_1527.

[Further reactions]
  Sulfur-carrier protein => Adenylyl-[sulfur-carrier protein]. Sulfur-carrier protein + ATP <=> Adenylyl-[sulfur-carrier protein] + Diphosphate (R07459, EC 2.7.7.73). Catalysed by sulfur carrier protein ThiS adenylyltransferase: EAT1b_1918.
  4-Amino-5-hydroxymethyl-2-methylpyrimidine diphosphate + 2-(2-Carboxy-4-methylthiazol-5-yl)ethyl phosphate => Thiamin monophosphate. 4-Amino-5-hydroxymethyl-2-methylpyrimidine diphosphate + 2-(2-Carboxy-4-methylthiazol-5-yl)ethyl phosphate <=> Thiamin monophosphate + Diphosphate + CO2 (R10712, EC 2.5.1.3). Catalysed by thiamine-phosphate pyrophosphorylase: EAT1b_1527.
  Thiamin monophosphate => Thiamine. Thiamin monophosphate + H2O <=> Thiamine + Orthophosphate (R02135, EC 3.1.3.100). Catalysed by ribosome biogenesis GTPase / thiamine phosphate phosphatase: EAT1b_2352, EAT1b_2872.
  Thiamine => Thiamin diphosphate. ATP + Thiamine <=> AMP + Thiamin diphosphate (R00619, EC 2.7.6.2). Catalysed by thiamine pyrophosphokinase: EAT1b_2875.
  Thiamin diphosphate => Thiamin monophosphate. Thiamin diphosphate + H2O <=> Thiamin monophosphate + Orthophosphate (R00615, EC 3.6.1.-). Catalysed by ribosome biogenesis GTPase / thiamine phosphate phosphatase: EAT1b_2352, EAT1b_2872.
  Thiamin diphosphate => Thiamin triphosphate. Thiamin diphosphate + ADP <=> Thiamin triphosphate + AMP (R11319, EC 2.7.4.3). Catalysed by adenylate kinase: EAT1b_1612.
  Thiamine => 4-Amino-5-hydroxymethyl-2-methylpyrimidine + 5-(2-Hydroxyethyl)-4-methylthiazole. Thiamine + H2O <=> 4-Amino-5-hydroxymethyl-2-methylpyrimidine + 5-(2-Hydroxyethyl)-4-methylthiazole + H+ (R02133, EC 3.5.99.2). Catalysed by thiaminase (transcriptional activator TenA): EAT1b_1530.
  4-Amino-5-aminomethyl-2-methylpyrimidine => 4-Amino-5-hydroxymethyl-2-methylpyrimidine. 4-Amino-5-aminomethyl-2-methylpyrimidine + H2O <=> 4-Amino-5-hydroxymethyl-2-methylpyrimidine + Ammonia (R09993, EC 3.5.99.2). Catalysed by thiaminase (transcriptional activator TenA): EAT1b_1530.
  D-Glyceraldehyde 3-phosphate + Pyruvate => 1-Deoxy-D-xylulose 5-phosphate. Pyruvate + D-Glyceraldehyde 3-phosphate <=> 1-Deoxy-D-xylulose 5-phosphate + CO2 (R05636, EC 2.2.1.7). Catalysed by 1-deoxy-D-xylulose-5-phosphate synthase: EAT1b_0518.
  [Enzyme]-cysteine + L-Cysteine => [Enzyme]-S-sulfanylcysteine. [Enzyme]-cysteine + L-Cysteine <=> [Enzyme]-S-sulfanylcysteine + L-Alanine (R07460, EC 2.8.1.7). Catalysed by cysteine desulfurase: EAT1b_2687, EAT1b_2716, EAT1b_2588.

[Modules complete in this genome]
  Thiamine salvage pathway, HMP/HET => TMP (M00899)
